# Cardiolipin Biosynthesis CL(i-12:0/14:0/i-14:0/16:0) (SMP0310182)

Organism: Mus musculus
Category: Metabolite Pathway / Metabolic

## Description
Cardiolipin (CL) is an important component of the inner mitochondrial membrane where it constitutes about 20% of the total lipid composition. It is essential for the optimal function of numerous enzymes that are involved in mitochondrial energy metabolism (Wikipedia). Cardiolipin biosynthesis occurs mainly in the mitochondria, but there also exists an alternative synthesis route for CDP-diacylglycerol that takes place in the endoplasmic reticulum. This second route may supplement this pathway. All membrane-localized enzymes are coloured dark green in the image. First, dihydroxyacetone phosphate (or glycerone phosphate) from glycolysis is used by the cytosolic enzyme glycerol-3-phosphate dehydrogenase [NAD(+)] to synthesize sn-glycerol 3-phosphate. Second, the mitochondrial outer membrane enzyme glycerol-3-phosphate acyltransferase esterifies an acyl-group to the sn-1 position of sn-glycerol 3-phosphate to form 1-acyl-sn-glycerol 3-phosphate (lysophosphatidic acid or LPA). Third, the enzyme 1-acyl-sn-glycerol-3-phosphate acyltransferase converts LPA into phosphatidic acid (PA or 1,2-diacyl-sn-glycerol 3-phosphate) by esterifying an acyl-group to the sn-2 position of the glycerol backbone. PA is then transferred to the inner mitochondrial membrane to continue cardiolipin synthesis. Fourth, magnesium-dependent phosphatidate cytidylyltransferase catalyzes the conversion of PA into CDP-diacylglycerol. Fifth, CDP-diacylglycerol--glycerol-3-phosphate 3-phosphatidyltransferase synthesizes phosphatidylglycerophosphate (PGP). Sixth, phosphatidylglycerophosphatase and protein-tyrosine phosphatase dephosphorylates PGP to form phosphatidylglycerol (PG). Last, cardiolipin synthase catalyzes the synthesis of cardiolipin by transferring a phosphatidyl group from a second CDP-diacylglycerol to PG. It requires a divalent metal cation cofactor.

## References
PMID 3027100, PMID 3755721, PMID 3015943, PMID 1721057, PMID 16682971, PMID 16141072